Glyoxylate and dicarboxylate metabolism in Staphylococcus aureus M1359
Subsystem of AGORA2 Staphylococcus aureus M1359, a genome-scale metabolic model of Staphylococcus aureus M1359, version 2.01. It holds 7 reactions and 9 genes.

- Formate + Nicotinamide adenine dinucleotide → Carbon dioxide + Nicotinamide adenine dinucleotide - reduced in the cytosol. Formate Dehydrogenase (EC 1.2.1.2), encoded by U7W_RS06200 or U7W_RS09005 or U7W_RS06065. Rhea 15988; KEGG R00519; MetaNetX MNXR99475.
- Carbon dioxide + glycolaldehyde → proton + 3-hydroxypyruvate in the cytosol. Glycoaldehyde:CO2 ligase (EC 4.1.1.40), no gene assigned. MetaNetX MNXR3013.
- Oxidized ferredoxin + 2 L-glutamate ⇌ 2-Oxoglutarate + Reduced ferredoxin + L-glutamine in the cytosol. glu-L[c]:ferredoxin oxidoreductase (transaminating) (EC 1.4.7.1), encoded by U7W_RS06940. MetaNetX MNXR35431.
- glyoxylate + Water + Nicotinamide adenine dinucleotide → 2 proton + Nicotinamide adenine dinucleotide - reduced + oxalate(2-) in the cytosol. Glyoxylate Oxidase, encoded by U7W_RS04415 or U7W_RS05290. MetaNetX MNXR100304.
- glyoxylate + proton + Nicotinamide adenine dinucleotide - reduced → glycolate + Nicotinamide adenine dinucleotide in the cytosol. Glycolate dehydrogenase (NAD) (EC 1.1.1.26), encoded by (U7W_RS12505 or U7W_RS06175) and (U7W_RS06175 or U7W_RS12505). MetaNetX MNXR2759.
- glyoxylate + proton + Nicotinamide adenine dinucleotide phosphate - reduced → glycolate + Nicotinamide adenine dinucleotide phosphate in the cytosol. Glycolate Dehydrogenase (NADP) (EC 1.1.1.79), encoded by (U7W_RS06175 or U7W_RS12505) and (U7W_RS06175 or U7W_RS12505). Rhea 10995; KEGG R00465; MetaNetX MNXR100332.
- 2-phosphonatoglycolate(3-) + Water → glycolate + hydrogenphosphate in the cytosol. Phosphoglycolate Phosphatase (EC 3.1.3.18), encoded by U7W_RS06255. MetaNetX MNXR4193.